Amino sugar and nucleotide sugar metabolism in Streptomyces cattleya (strain ATCC 35852 / DSM 46488 / JCM 4925 / NBRC 14057 / NRRL 8057)
Subsystem of Path2Models BMID000000140354, a genome-scale metabolic model of Streptomyces cattleya (strain ATCC 35852 / DSM 46488 / JCM 4925 / NBRC 14057 / NRRL 8057). It holds 41 reactions and 76 genes.
The model assigns no subsystems; reactions are grouped by the KEGG pathway of their KEGG reaction, so a group may be only a fragment of its pathway. Arrows are two-way because the pipeline did not curate directions.

1. UDP-glucose 4-epimerase, EC 5.1.3.2
   UDP-D-glucose(2-) <-> UDP-alpha-D-galactose  (intracellular)
   Genes: SCAT_2142 or SCAT_3417 or SCAT_4236 or MetaCyc_GJCM_2152_MONOMER or MetaCyc_GJCM_4272_MONOMER or MetaCyc_GJCM_5822_MONOMER
   KEGG R00291

2. UDP-glucose:alpha-D-galactose-1-phosphate uridylyltransferase, EC 2.7.7.12
   alpha-D-galactose 1-phosphate(2-) + UDP-D-glucose(2-) <-> alpha-D-glucose 1-phosphate(2-) + UDP-alpha-D-galactose  (intracellular)
   Genes: SCAT_2143 or MetaCyc_GJCM_2153_MONOMER
   KEGG R00955

3. UTP:alpha-D-glucose-1-phosphate uridylyltransferase, EC 2.7.7.9
   H(+) + diphosphate(3-) + UDP-D-glucose(2-) <-> H(+) + UTP (3-) + alpha-D-glucose 1-phosphate(2-)  (intracellular)
   Genes: SCAT_2195 or MetaCyc_GJCM_2206_MONOMER or MetaCyc_GJCM_5844_MONOMER
   KEGG R00289

4. alpha-D-Glucose 1-phosphate 1,6-phosphomutase, EC 5.4.2.10, 5.4.2.2, 5.4.2.5, 5.4.2.6, 5.4.2.8
   alpha-D-glucose 6-phosphate(2-) <-> alpha-D-glucose 1-phosphate(2-)  (intracellular)
   Genes: MetaCyc_GJCM_3841_MONOMER
   KEGG R00959

5. CTP:alpha-D-glucose-1-phosphate cytidylyltransferase, EC 2.7.7.33
   H(+) + diphosphate(3-) + CDP-D-glucose(2-) <-> H(+) + CTP(3-) + alpha-D-glucose 1-phosphate(2-)  (intracellular)
   KEGG R00956

6. CTP:N-acetylneuraminate cytidylyltransferase, EC 2.7.7.43
   H(+) + diphosphate(3-) + CMP-N-acetyl-beta-neuraminate <-> N-acetylneuraminate + CTP(3-)  (intracellular)
   Genes: SCAT_3774
   KEGG R01117

7. phosphoenolpyruvate:N-acetyl-D-mannosamine C-(1-carboxyvinyl)transferase (phosphate-hydrolysing, 2-carboxy-2-oxoethyl-forming), EC 2.5.1.56, 4.1.3.19
   H2O + N-acetyl-alpha-D-mannosamine + phosphoenolpyruvate <-> N-acetylneuraminate + phosphate  (intracellular)
   Genes: SCAT_3775
   KEGG R01804

8. CTP:N-glycoloylneuraminate cytidylyltransferase, EC 2.7.7.43
   H(+) + diphosphate(3-) + CMP-N-glycoloyl-beta-neuraminate(2-) <-> N-glycoloylneuraminate + CTP(3-)  (intracellular)
   Genes: SCAT_3774
   KEGG R04215

9. UTP:N-acetyl-alpha-D-glucosamine-1-phosphate uridylyltransferase, EC 2.7.7.23
   H(+) + diphosphate(3-) + UDP-N-acetyl-alpha-D-glucosamine(2-) <-> H(+) + UTP (3-) + N-acetyl-alpha-D-glucosamine 1-phosphate(2-)  (intracellular)
   Genes: SCAT_2134 or MetaCyc_GJCM_2143_MONOMER
   KEGG R00416

10. Acetyl-CoA:D-glucosamine-1-phosphate N-acetyltransferase, EC 2.3.1.157
   H(+) + CoA + N-acetyl-alpha-D-glucosamine 1-phosphate(2-) <-> acetyl-CoA(4-) + alpha-D-glucosamine 1-phosphate(1-)  (intracellular)
   Genes: SCAT_2134 or MetaCyc_GJCM_2143_MONOMER
   KEGG R05332

11. acetyl-CoA:D-glucosamine-6-phosphate N-acetyltransferase, EC 2.3.1.4
   H(+) + CoA + N-acetyl-D-glucosamine 6-phosphate <-> acetyl-CoA(4-) + 2-ammonio-2-deoxy-D-glucopyranose 6-phosphate(1-)  (intracellular)
   Genes: SCAT_2457
   KEGG R02058

12. L-glutamine:D-fructose-6-phosphate isomerase (deaminating), EC 2.6.1.16
   L-glutamine zwitterion + beta-D-fructofuranose 6-phosphate(2-) <-> 2-ammonio-2-deoxy-D-glucopyranose 6-phosphate(1-) + L-glutamate  (intracellular)
   Genes: SCAT_1859 or SCAT_3631 or SCAT_4095 or MetaCyc_GJCM_1867_MONOMER or MetaCyc_GJCM_3663_MONOMER or MetaCyc_GJCM_4130_MONOMER
   KEGG R00768

13. N-Acetyl-D-glucosamine-6-phosphate amidohydrolase, EC 3.5.1.25
   H2O + N-acetyl-D-glucosamine 6-phosphate <-> acetate + 2-ammonio-2-deoxy-D-glucopyranose 6-phosphate(1-)  (intracellular)
   Genes: SCAT_2457 or MetaCyc_GJCM_2470_MONOMER
   KEGG R02059

14. Chitin amidohydrolase, EC 3.5.1.41
   H2O + chitin <-> acetate + chitosan  (intracellular)
   Genes: MetaCyc_GJCM_252_MONOMER or MetaCyc_GJCM_5008_MONOMER
   KEGG R02333

15. Chitosan N-acetylglucosaminohydrolase, EC 3.2.1.132
   H2O + chitosan <-> D-glucosaminide + chitosan  (intracellular)
   Genes: SCAT_5429
   KEGG R02833

16. D-Glucosamine 1-phosphate 1,6-phosphomutase, EC 5.4.2.10, 5.4.2.2
   alpha-D-glucosamine 1-phosphate(1-) <-> 2-ammonio-2-deoxy-D-glucopyranose 6-phosphate(1-)  (intracellular)
   Genes: SCAT_3627 or MetaCyc_GJCM_3659_MONOMER
   KEGG R02060

17. D-glucosamine-6-phosphate aminohydrolase (ketol isomerizing), EC 3.5.99.6
   H2O + 2-ammonio-2-deoxy-D-glucopyranose 6-phosphate(1-) <-> NH4(+) + beta-D-fructofuranose 6-phosphate(2-)  (intracellular)
   Genes: SCAT_1859 or SCAT_3631 or SCAT_4095
   KEGG R00765

18. alpha-D-Glucose 6-phosphate ketol-isomerase, EC 5.3.1.9
   beta-D-fructofuranose 6-phosphate(2-) <-> alpha-D-glucose 6-phosphate(2-)  (intracellular)
   Genes: SCAT_2330 or MetaCyc_GJCM_2343_MONOMER
   KEGG R02740

19. Protein-N(pai)-phosphohistidine:sugar N(pai)-phosphotransferase, EC 2.7.1.69
   2 H(+) + alpha-D-glucose 6-phosphate(2-) + Protein histidine <-> D-glucopyranose + Protein N(pi)-phospho-L-histidine  (intracellular)
   Genes: SCAT_0724
   KEGG R02738

20. Protein-N(pai)-phosphohistidine:sugar N(pai)-phosphotransferase, EC 2.7.1.69
   2 H(+) + N-acetyl-beta-muramate 6-phosphate + Protein histidine <-> N-acetylmuramate + Protein N(pi)-phospho-L-histidine  (intracellular)
   Genes: SCAT_0724
   KEGG R08559

21. ATP:alpha-D-glucose 6-phosphotransferase, EC 2.7.1.1, 2.7.1.2
   H(+) + alpha-D-glucose 6-phosphate(2-) + ADP <-> ATP + alpha-D-glucose  (intracellular)
   Genes: SCAT_0810 or SCAT_1254 or SCAT_2456 or SCAT_4805 or SCAT_p1409 or SCAT_3920
   KEGG R01786

22. Polyphosphate:D-glucose 6-phosphotransferase, EC 2.7.1.63
   an oligophosphate + alpha-D-glucose <-> an oligophosphate + alpha-D-glucose 6-phosphate(2-)  (intracellular)
   Genes: SCAT_3920 or SCAT_0810 or SCAT_1254 or SCAT_2456 or SCAT_4805 or SCAT_p1409
   KEGG R02189

23. ATP:D-fructose 6-phosphotransferase, EC 2.7.1.1, 2.7.1.4
   H(+) + ADP + beta-D-fructofuranose 6-phosphate(2-) <-> beta-D-fructofuranose + ATP  (intracellular)
   Genes: SCAT_2582 or SCAT_p1190 or MetaCyc_GJCM_2596_MONOMER
   KEGG R00760, R00867

24. D-mannose-6-phosphate aldose-ketose-isomerase, EC 5.3.1.8
   beta-D-fructofuranose 6-phosphate(2-) <-> D-mannopyranose 6-phosphate(2-)  (intracellular)
   Genes: SCAT_2033 or MetaCyc_GJCM_2041_MONOMER or MetaCyc_GJCM_5522_MONOMER
   KEGG R00772, R01819

25. D-mannose 6-phosphate 1,6-phosphomutase, EC 5.4.2.8
   alpha-D-mannose 1-phosphate(2-) <-> D-mannopyranose 6-phosphate(2-)  (intracellular)
   Genes: SCAT_0715 or SCAT_2036 or SCAT_3808 or MetaCyc_GJCM_2044_MONOMER or MetaCyc_GJCM_3841_MONOMER
   KEGG R01818

26. UTP:alpha-D-galactose-1-phosphate uridylyltransferase, EC 2.7.7.10
   H(+) + diphosphate(3-) + UDP-alpha-D-galactose <-> H(+) + UTP (3-) + alpha-D-galactose 1-phosphate(2-)  (intracellular)
   Genes: SCAT_2143 or MetaCyc_GJCM_2153_MONOMER
   KEGG R00502

27. ATP:D-galactose 1-phosphotransferase, EC 2.7.1.6
   H(+) + alpha-D-galactose 1-phosphate(2-) + ADP <-> ATP + D-galactopyranose  (intracellular)
   Genes: SCAT_2141
   KEGG R01092

28. UDP-N-acetyl-D-glucosamine 2-epimerase, EC 3.2.1.-, 3.2.1.183, 5.1.3.14
   H2O + UDP-N-acetyl-alpha-D-glucosamine(2-) <-> H(+) + UDP + N-acetyl-alpha-D-mannosamine  (intracellular)
   Genes: SCAT_5803 or MetaCyc_GJCM_5851_MONOMER
   KEGG R00414

29. UDP-N-acetyl-D-glucosamine 2-epimerase, EC 5.1.3.14
   UDP-N-acetyl-alpha-D-glucosamine(2-) <-> UDP-N-acetyl-alpha-D-mannosamine  (intracellular)
   Genes: SCAT_5803 or MetaCyc_GJCM_5851_MONOMER
   KEGG R00420

30. Phosphoenolpyruvate:UDP-N-acetyl-D-glucosamine 1-carboxyvinyl-transferase, EC 2.5.1.7
   UDP-N-acetyl-alpha-D-glucosamine(2-) + phosphoenolpyruvate <-> UDP-N-acetyl-3-O-(1-carboxylatovinyl)-alpha-D-glucosamine + phosphate  (intracellular)
   Genes: SCAT_1973 or SCAT_4668 or MetaCyc_GJCM_1985_MONOMER or MetaCyc_GJCM_4706_MONOMER
   KEGG R00660

31. UDP-N-acetylmuramate:NADP+ oxidoreductase, EC 1.1.1.158
   H(+) + NADH(2-) + UDP-N-acetyl-3-O-(1-carboxylatovinyl)-alpha-D-glucosamine <-> UDP-N-acetyl-alpha-D-muramate + NAD(+)  (intracellular)
   Genes: SCAT_3555
   KEGG R03191

32. UDP-glucose:NAD+ 6-oxidoreductase, EC 1.1.1.22
   H2O + UDP-D-glucose(2-) + 2 NAD(+) <-> 3 H(+) + 2 NADH(2-) + UDP-alpha-D-glucuronate(3-)  (intracellular)
   Genes: SCAT_2067 or MetaCyc_GJCM_7338_MONOMER or MetaCyc_GJCM_2075_MONOMER or MetaCyc_GJCM_3698_MONOMER
   KEGG R00286

33. GDP-D-mannose:NAD+ 6-oxidoreductase, EC 1.1.1.132
   H2O + 2 NAD(+) + GDP-alpha-D-mannose <-> 3 H(+) + 2 NADH(2-) + GDP-D-mannuronate  (intracellular)
   Genes: MetaCyc_GJCM_7338_MONOMER or MetaCyc_GJCM_3698_MONOMER
   KEGG R00880

34. UDP-N-acetylmuramate:NADP+ oxidoreductase, EC 1.1.1.158
   H(+) + UDP-N-acetyl-3-O-(1-carboxylatovinyl)-alpha-D-glucosamine + NADPH <-> NADP(+) + UDP-N-acetyl-alpha-D-muramate  (intracellular)
   Genes: SCAT_3555 or MetaCyc_GJCM_3586_MONOMER
   KEGG R03192

35. N-acetylmuramate 6-phosphate hydro-lyase (N-acetyl-D-glucosamine 6-phosphate forming), EC 4.2.1.126
   (R)-lactate + N-acetyl-D-glucosamine 6-phosphate <-> N-acetyl-beta-muramate 6-phosphate + H2O  (intracellular)
   Genes: SCAT_2444
   KEGG R08555

36. chitobiose N-acetylglucosaminohydrolase, EC 3.2.1.52
   N,N'-diacetylchitobiose + H2O <-> 2 N-acetyl-D-glucosamine  (intracellular)
   Genes: SCAT_1967 or SCAT_4094 or SCAT_4499 or SCAT_5044 or SCAT_p0588 or SCAT_p0796 or MetaCyc_GJCM_4540_MONOMER or MetaCyc_GJCM_5084_MONOMER
   KEGG R00022, R06141

37. D-Mannitol:NAD+ 2-oxidoreductase, EC 3.2.1.14
   H2O + chitin <-> N-acetyl-D-glucosamine + chitin  (intracellular)
   Genes: SCAT_1885 or SCAT_1890 or SCAT_5639
   KEGG R01206, R06081

38. [1,4-(N-Acetyl-beta-D-glucosaminyl)]n glycanohydrolase, EC 3.2.1.14
   H2O + chitin <-> N-acetyl-D-glucosaminide + chitin  (intracellular)
   Genes: SCAT_1885 or SCAT_1890 or SCAT_5639
   KEGG R02334, R06082

39. phosphoenolpyruvate:N-acetyl-D-mannosamine-6-phosphate C-(1-carboxyvinyl)transferase (phosphate-hydrolysing, 2-carboxy-2-oxoethyl-forming), EC 2.5.1.56, 2.5.1.57
   N-acetyl-D-mannosamine-6-phosphate + H2O + phosphoenolpyruvate <-> N-acetylneuraminate-9-phosphate + phosphate  (intracellular)
   Genes: SCAT_3775
   KEGG R04435

40. GTP:alpha-D-mannose-1-phosphate guanylyltransferase, EC 2.7.7.13
   H(+) + GTP + alpha-D-mannose 1-phosphate(2-) <-> diphosphate(3-) + GDP-alpha-D-mannose  (intracellular)
   Genes: SCAT_0715 or SCAT_4242 or MetaCyc_GJCM_719_MONOMER or MetaCyc_GJCM_5821_MONOMER
   KEGG R00885

41. GDP:D-mannose-1-phosphate guanylyltransferase, EC 2.7.7.22
   H(+) + GDP-alpha-D-mannose + phosphate <-> H(+) + GDP(2-) + alpha-D-mannose 1-phosphate(2-)  (intracellular)
   Genes: SCAT_0715 or SCAT_4242 or MetaCyc_GJCM_719_MONOMER or MetaCyc_GJCM_5821_MONOMER
   KEGG R00883